Pathway: Nicotinate and nicotinamide metabolism - Mesorhizobium sp. 131-2-1
KEGG pathway mesx00760
Organism: Mesorhizobium sp. 131-2-1
The steps and any description are KEGG's general ones. This genome's genes are matched to them by orthology.
Only part of this genome's gene assignments is listed here.
Class: Metabolism > Metabolism of cofactors and vitamins

Reactions
- Maleic acid <=> Fumarate (R01087, EC 5.2.1.1). Catalysed by maleate isomerase: MesoLj131a_07850.
- Iminoaspartate => Quinolinate. Quinolinate + 2 H2O + Orthophosphate <=> Iminoaspartate + Glycerone phosphate (R04292, EC 2.5.1.72). Catalysed by quinolinate synthase: nadA_1 (MesoLj131a_24060), nadA_2 (MesoLj131a_64180).
- Nicotinate D-ribonucleotide <=> Deamino-NAD+. ATP + Nicotinate D-ribonucleotide <=> Diphosphate + Deamino-NAD+ (R03005, EC 2.7.7.18). Catalysed by nicotinate-nucleotide adenylyltransferase: nadD (MesoLj131a_11560).
- Nicotinate D-ribonucleotide <=> Nicotinate. Nicotinate D-ribonucleotide + Diphosphate + ADP + Orthophosphate <=> Nicotinate + 5-Phospho-alpha-D-ribose 1-diphosphate + ATP + H2O + H+ (R01724, EC 6.3.4.21). Catalysed by nicotinate phosphoribosyltransferase: pncB (MesoLj131a_04620).
- Nicotinate D-ribonucleotide => Nicotinate D-ribonucleoside. Nicotinate D-ribonucleotide + H2O <=> Nicotinate D-ribonucleoside + Orthophosphate (R03346, EC 3.1.3.5). Catalysed by 5'/3'-nucleotidase: surE (MesoLj131a_30780).
- Nicotinamide D-ribonucleotide <=> NAD+. ATP + Nicotinamide D-ribonucleotide <=> Diphosphate + NAD+ (R00137, EC 2.7.7.18). Catalysed by nicotinate-nucleotide adenylyltransferase: nadD.
- Nicotinamide D-ribonucleotide => Nicotinamide-beta-riboside. Nicotinamide D-ribonucleotide + H2O <=> Nicotinamide-beta-riboside + Orthophosphate (R02323, EC 3.1.3.5). Catalysed by 5'/3'-nucleotidase: surE.
